Amino acid metabolism: Aminoacyl-tRNA biosynthesis in an organism or community that the file does not name
Subsystem of iLB1027_lipid (pwendering/respiration_modelling), a genome-scale metabolic model of an organism or community that the file does not name. It holds 39 reactions and 43 genes.

1. Glutamate-tRNA ligase (GLUTL_c), EC 6.1.1.17
   ATP + L-Glutamate + tRNA(Glu) → Diphosphate + AMP + L-Glutamyl-tRNA(Glu)  (cytoplasm)
   Genes: (309039) or (307331)
   Note: Based on homology. 309039 might be nuclear.

2. Arginine-tRNA ligase (ARGTL_c), EC 6.1.1.19
   ATP + L-Arginine + tRNA(Arg) → Diphosphate + AMP + L-Arginyl-tRNA(Arg)  (cytoplasm)
   Genes: (310182) or (306183)
   Note: Based on homology. 310182 might be nuclear.

3. Cysteine-tRNA ligase (CYSTL_c), EC 6.1.1.16
   ATP + L-Cysteine + tRNA(Cys) → Diphosphate + AMP + L-Cysteinyl-tRNA(Cys)  (cytoplasm)
   Genes: (300302) or (311681)
   Note: Based on homology. 300302 might be nuclear.

4. Glycine-tRNA ligase, mitochondria (GLYTL_m), EC 6.1.1.14
   ATP + Glycine + tRNA(Gly) → Diphosphate + AMP + Glycyl-tRNA(Gly)  (mitochondrion)
   Genes: 303818
   Note: Based on homology.

5. Histidine-tRNA ligase (HISTL_c), EC 6.1.1.21
   ATP + L-Histidine + tRNA(His) → Diphosphate + AMP + L-Histidyl-tRNA(His)  (cytoplasm)
   Genes: 303431
   Note: Based on homology.

6. Isoleucine-tRNA ligase (ILETL_c), EC 6.1.1.5
   ATP + L-Isoleucine + tRNA(Ile) → Diphosphate + AMP + L-Isoleucyl-tRNA(Ile)  (cytoplasm)
   Genes: (300832) or (300682)
   Note: Based on homology. 300832 might be localized in ER.

7. Leucine-tRNA ligase (LEUTL_c), EC 6.1.1.4
   ATP + L-Leucine + tRNA(Leu) → Diphosphate + AMP + L-Leucyl-tRNA  (cytoplasm)
   Genes: 303608
   Note: Based on homology.

8. Lysine-tRNA ligase (LYSTL_m), EC 6.1.1.6
   ATP + L-Lysine + tRNA(Lys) → Diphosphate + AMP + L-Lysyl-tRNA  (mitochondrion)
   Genes: 308941
   Note: Based on homology.

9. Methionine-tRNA ligase (METTL_c), EC 6.1.1.10
   ATP + L-Methionine + tRNA(Met) → Diphosphate + AMP + L-Methionyl-tRNA  (cytoplasm)
   Genes: (309961) or (304265)
   Note: Based on homology. Low confidence in 304265.

10. Methionyl-tRNA formyltransferase (METTF_c), EC 2.1.2.9
   10-Formyltetrahydrofolate + L-Methionyl-tRNA → H+ + 5,6,7,8-Tetrahydrofolate + N-Formylmethionyl-tRNA  (cytoplasm)
   Genes: 300572
   Note: Based on homology. 300572 might be nuclear or mitochondrial.

11. Phenylalanine-tRNA ligase, mitochondrial (PHETL_m), EC 6.1.1.20
   ATP + L-Phenylalanine + tRNA(Phe) → Diphosphate + AMP + L-Phenylalanyl-tRNA(Phe)  (mitochondrion)
   Genes: 311876
   Note: Based on homology.

12. Proline-tRNA ligase (PROTL_c), EC 6.1.1.15
   ATP + L-Proline + tRNA(Pro) → Diphosphate + AMP + L-Prolyl-tRNA(Pro)  (cytoplasm)
   Genes: 303149
   Note: Based on homology.

13. Threonine-tRNA ligase (THRTL_c), EC 6.1.1.3
   ATP + L-Threonine + tRNA(Thr) → Diphosphate + AMP + L-Threonyl-tRNA(Thr)  (cytoplasm)
   Genes: 309685
   Note: Based on homology. 311900 might be nuclear.

14. Threonine-tRNA ligase, mitochondria (THRTL_m), EC 6.1.1.3
   ATP + L-Threonine + tRNA(Thr) → Diphosphate + AMP + L-Threonyl-tRNA(Thr)  (mitochondrion)
   Genes: 301517
   Note: Based on homology.

15. Tryptophane-tRNA ligase (TRPTL_c), EC 6.1.1.2
   ATP + L-Tryptophan + tRNA(Trp) → Diphosphate + AMP + L-Tryptophanyl-tRNA(Trp)  (cytoplasm)
   Genes: 305246
   Note: Based on homology.

16. Tyrosine-tRNA ligase (TYRTL_c), EC 6.1.1.1
   ATP + L-Tyrosine + tRNA(Tyr) → Diphosphate + AMP + L-Tyrosyl-tRNA(Tyr)  (cytoplasm)
   Genes: 305901
   Note: Based on homology.

17. Valine-tRNA ligase (VALTL_c), EC 6.1.1.9
   ATP + L-Valine + tRNA(Val) → Diphosphate + AMP + L-Valyl-tRNA(Val)  (cytoplasm)
   Genes: 300906
   Note: Based on homology.

18. Valine-tRNA ligase, chloroplast (VALTL_h), EC 6.1.1.9
   ATP + L-Valine + tRNA(Val) → Diphosphate + AMP + L-Valyl-tRNA(Val)  (chloroplast)
   Genes: 302364
   Note: Based on homology.

19. Glycine-tRNA ligase (GLYTL_c), EC 6.1.1.14
   ATP + Glycine + tRNA(Gly) → Diphosphate + AMP + Glycyl-tRNA(Gly)  (cytoplasm)
   Genes: 311900
   Note: Based on homology. 311900 might be nuclear.

20. Serine-tRNA ligase (SERTL_c), EC 6.1.1.11
   ATP + L-Serine + tRNA(Ser) → Diphosphate + AMP + L-Seryl-tRNA(Ser)  (cytoplasm)
   Genes: 301115
   Note: Based on homology.

21. Asparagine-tRNA ligase (ASNTL_c), EC 6.1.1.22
   ATP + L-Asparagine + tRNA(Asn) → Diphosphate + AMP + L-Asparaginyl-tRNA(Asn)  (cytoplasm)
   Genes: 302774
   Note: Based on homology.

22. Lysine-tRNA ligase (LYSTL_c), EC 6.1.1.6
   ATP + L-Lysine + tRNA(Lys) → Diphosphate + AMP + L-Lysyl-tRNA  (cytoplasm)
   Genes: 309225
   Note: Based on homology.

23. Glutamine-tRNA ligase (GLNTL_c), EC 6.1.1.18
   ATP + L-Glutamine + tRNA(Gln) → Diphosphate + AMP + L-Glutaminyl-tRNA(Gln)  (cytoplasm)
   Genes: 310075

24. Glutamine-tRNA ligase (GLNTL_h), EC 6.1.1.18
   ATP + L-Glutamine + tRNA(Gln) → Diphosphate + AMP + L-Glutaminyl-tRNA(Gln)  (chloroplast)
   Genes: 303430

25. Alanine-tRNA ligase (ALATL_c), EC 6.1.1.7
   ATP + L-Alanine + tRNA(Ala) → Diphosphate + AMP + L-Alanyl-tRNA(Ala)  (cytoplasm)
   Genes: 310669
   Note: Based on homology.

26. Alanine-tRNA ligase, chloroplast (ALATL_h), EC 6.1.1.7
   ATP + L-Alanine + tRNA(Ala) → Diphosphate + AMP + L-Alanyl-tRNA(Ala)  (chloroplast)
   Genes: 310779
   Note: Based on homology.

27. Aspartate-tRNA ligase (ASPTL_c), EC 6.1.1.12
   ATP + L-Aspartate + tRNA(Asp) → Diphosphate + AMP + L-Aspartyl-tRNA(Asp)  (cytoplasm)
   Genes: (303208) or (304270)
   Note: Based on homology.

28. Asparagine-tRNA ligase, chloroplast (ASNTL_h), EC 6.1.1.22
   ATP + L-Asparagine + tRNA(Asn) → Diphosphate + AMP + L-Asparaginyl-tRNA(Asn)  (chloroplast)
   Genes: 306822
   Note: Based on homology.

29. Serine-tRNA ligase, chloroplast (SERTL_h), EC 6.1.1.11
   ATP + L-Serine + tRNA(Ser) → Diphosphate + AMP + L-Seryl-tRNA(Ser)  (chloroplast)
   Genes: 310846
   Note: Based on homology.

30. Selenocysteine-tRNA ligase (SECYSTL_c), EC 6.1.1.11
   ATP + L-Serine + tRNA(Sec) → Diphosphate + AMP + L-Seryl-tRNA(Sec)  (cytoplasm)
   Genes: 301115
   Note: Based on homology.

31. Selenocysteine-tRNA ligase, chloroplast (SECYSTL_h), EC 6.1.1.11
   ATP + L-Serine + tRNA(Sec) → Diphosphate + AMP + L-Seryl-tRNA(Sec)  (chloroplast)
   Genes: 310846
   Note: Based on homology.

32. Cysteine-tRNA ligase, chloroplast (CYSTL_h), EC 6.1.1.16
   ATP + L-Cysteine + tRNA(Cys) → Diphosphate + AMP + L-Cysteinyl-tRNA(Cys)  (chloroplast)
   Genes: 310291
   Note: Based on homology.

33. Leucine-tRNA ligase, chloroplast (LEUTL_h), EC 6.1.1.4
   ATP + L-Leucine + tRNA(Leu) → Diphosphate + AMP + L-Leucine-tRNA(Leu)  (chloroplast)
   Genes: 306659
   Note: Based on homology.

34. Histidine-tRNA ligase, chloroplast (HISTL_h), EC 6.1.1.21
   ATP + L-Histidine + tRNA(His) → Diphosphate + AMP + L-Histidyl-tRNA(His)  (chloroplast)
   Genes: 307375
   Note: Based on homology.

35. Phenylalanine-tRNA ligase (PHETL_c), EC 6.1.1.20
   ATP + L-Phenylalanine + tRNA(Phe) → Diphosphate + AMP + L-Phenylalanyl-tRNA(Phe)  (cytoplasm)
   Genes: (305444) or (302000)
   Note: Based on homology.

36. Phenylalanine-tRNA ligase, chloroplast (PHETL_h), EC 6.1.1.20
   ATP + L-Phenylalanine + tRNA(Phe) → Diphosphate + AMP + L-Phenylalanyl-tRNA(Phe)  (chloroplast)
   Genes: 310974
   Note: Based on homology. Low confidence in reaction.

37. Tyrosine-tRNA ligase, mitochondria (TYRTL_m), EC 6.1.1.1
   ATP + L-Tyrosine + tRNA(Tyr) → Diphosphate + AMP + L-Tyrosyl-tRNA(Tyr)  (mitochondrion)
   Genes: Phatr_27323
   Note: Based on homology. Pt2 gene, removed in Pt3 but no alternative gene model found in Pt3.

38. Tryptophane-tRNA ligase, chloroplast (TRPTL_h), EC 6.1.1.2
   ATP + L-Tryptophan + tRNA(Trp) → Diphosphate + AMP + L-Tryptophanyl-tRNA(Trp)  (chloroplast)
   Genes: 311087
   Note: Based on homology.

39. Glutamate-tRNA ligase (GLUTL_h), EC 6.1.1.17
   ATP + L-Glutamate + tRNA(Glu) → Diphosphate + AMP + L-Glutamyl-tRNA(Glu)  (chloroplast)
   Note: Needs GPR. Enables tRNA charging with glutamate to initiate chorophyll biosynthesis.

Genes: 309039, 307331, 300572, 310182, 306183, 300302, 311681, 303818, 303431, 300832, 300682, 303608, 308941, 309961, 304265, 311876, 303149, 309685, 301517, 305246, 305901, 300906, 302364, 311900, 301115, 302774, 309225, 310075, 303430, 310669, 310779, 303208, 304270, 306822, 310846, 310291, 306659, 307375, 305444, 302000, 310974, Phatr_27323, 311087